Generated by homology with MetaCyc database (JunGeng/Microbiota-D3): glycolysis IV (plant cytosol)
Organism: Clostridium sp. HGF2
8 reactions and 9 genes.

- ATP + beta-D-fructofuranose 6-phosphate → ADP + beta-D-fructose 1,6-bisphosphate + H+ in the system. 6-phosphofructokinase;6-phosphofructose kinase (EC 2.7.1.11), encoded by WP_002608651.1.
- beta-D-fructose 1,6-bisphosphate ⇌ glycerone phosphate + D-glyceraldehyde 3-phosphate in the system. fructose-bisphosphate aldolase;fructose-1,6-bisphosphate aldolase;D-fructose-1,6-bisphosphate D-glyceraldehyde-3-phosphate-lyase (glycerone-phosphate-forming);fructose bisphosphate aldolase;D-fructose 1,6-bisphosphate aldolase (EC 4.1.2.13), encoded by WP_002606969.1.
- D-glyceraldehyde 3-phosphate ⇌ glycerone phosphate in the system. triose phosphate isomerase;D-glyceraldehyde-3-phosphate aldose-ketose-isomerase;triosephosphate isomerase;triose-phosphate isomerase (EC 5.3.1.1), encoded by WP_002607306.1.
- D-glyceraldehyde 3-phosphate + NAD+ + phosphate ⇌ 3-phospho-D-glyceroyl-phosphate + NADH + H+ in the system. glyceraldehyde-3-phosphate dehydrogenase;NAD-dependent glyceraldehyde-3-phosphate dehydrogenase;NAD+-dependent glyceraldehyde-3-phosphate dehydrogenase;glyceraldehyde 3-phosphate dehydrogenase (EC 1.2.1.12), encoded by WP_008816593.1.
- ATP + 3-phospho-D-glycerate ⇌ ADP + 3-phospho-D-glyceroyl-phosphate in the system. phosphoglycerate kinase;3-phosphoglycerate kinase (EC 2.7.2.3), encoded by WP_009588173.1.
- 2-phospho-D-glycerate ⇌ 3-phospho-D-glycerate in the system. 2,3-bisphosphoglycerate-independent phosphoglycerate mutase;2,3-bisphosphoglycerate-dependent phosphoglycerate mutase;cofactor-independent phosphoglycerate mutase (EC 5.4.2.12), encoded by WP_008816197.1.
- 2-phospho-D-glycerate ⇌ phosphoenolpyruvate + H2O in the system. enolase;phosphoglycerate enolase;phosphopyruvate hydratase (EC 4.2.1.11), encoded by WP_002605972.1.
- ADP + phosphoenolpyruvate + H+ → ATP + pyruvate in the system. pyruvate kinase (EC 2.7.1.40), encoded by WP_002608652.1 or WP_008817274.1.

Genes: WP_008816593.1, WP_002606969.1, WP_002608651.1, WP_008816197.1, WP_002605972.1, WP_002607306.1, WP_009588173.1, WP_002608652.1, WP_008817274.1